One subsystem of Path2Models BMID000000140531, a genome-scale metabolic model of Escherichia coli O127:H6 (strain E2348/69 / EPEC): 22 reactions and 30 genes.
The model assigns no subsystems; reactions are grouped by the KEGG pathway of their KEGG reaction, so a group may be only a fragment of its pathway. Arrows are two-way because the pipeline did not curate directions.

- UDP + a N-acetyl-D-glucosaminyl-lipopolysaccharide <=> 1-acyl-sn-glycero-3-phosphoserine + UDP-N-acetyl-alpha-D-glucosamine(2-) in the intracellular. UDP-N-acetyl-D-glucosamine:lipopolysaccharide N-acetylglucosaminyltransferase (EC 2.4.1.56), encoded by E2348C_3871.
- UDP + D-glucosyllipopolysaccharide <=> 1-acyl-sn-glycero-3-phosphoserine + UDP-D-glucose(2-) in the intracellular. UDPglucose:lipopolysaccharide glucosyltransferase (EC 2.4.1.-, 2.4.1.58), encoded by E2348C_3874.
- UDP-3-O-[(3R)-3-hydroxytetradecanoyl]-N-acetyl-alpha-D-glucosamine + holo-[acyl-carrier protein] <=> (3R)-3-Hydroxytetradecanoyl-[acyl-carrier protein] + UDP-N-acetyl-alpha-D-glucosamine(2-) in the intracellular. (R)-3-Hydroxytetradecanoly-[acyl-carrier-protein]:UDP-N-acetyl-glucosamine 3-O-(3-hydroxytetradecanoyl)transferase (EC 2.3.1.129), encoded by E2348C_0186.
- UDP-2,3-bis(3-hydroxytetradecanoyl)-D-glucosamine(2-) + holo-[acyl-carrier protein] <=> (3R)-3-Hydroxytetradecanoyl-[acyl-carrier protein] + UDP-3-O-[(3R)-3-hydroxytetradecanoyl]-D-glucosamine(1-) in the intracellular. (3R)-3-hydroxymyristoyl-[acyl-carrier protein]:UDP-3-O-[(3R)-3-hydroxymyristoyl]-alpha-D-glucosamine N-acetyltransferase (EC 2.3.1.191), encoded by E2348C_0184.
- H2O + UDP-3-O-[(3R)-3-hydroxytetradecanoyl]-N-acetyl-alpha-D-glucosamine <=> UDP-3-O-[(3R)-3-hydroxytetradecanoyl]-D-glucosamine(1-) + acetate in the intracellular. UDP-3-O-[(3R)-3-hydroxymyristoyl]-N-acetylglucosamine amidohydrolase (EC 3.5.1.108), encoded by E2348C_0101 or MetaCyc_GJAO_103_MONOMER.
- sedoheptulose 7-phosphate(2-) <=> D-glycero-beta-D-manno-heptose 7-phosphate in the intracellular. D-glycero-beta-D-manno-heptose-7-phosphate aldose-ketose-isomerase (EC 5.3.1.28), encoded by E2348C_0219.
- H(+) + D-glycero-beta-D-manno-heptose 1,7-bisphosphate + ADP <=> D-glycero-beta-D-manno-heptose 7-phosphate + ATP in the intracellular. ATP:D-glycero-beta-D-manno-heptose 7-phosphate 1-phosphotransferase (EC 2.7.1.167), encoded by E2348C_3345.
- D-glycero-beta-D-manno-heptose 1,7-bisphosphate + H2O <=> D-glycero-beta-D-manno-heptose 1-phosphate + phosphate in the intracellular. D-glycero-beta-D-manno-heptose 1,7-bisphosphate 7-phosphohydrolase (EC 3.1.3.82), encoded by E2348C_0206 or MetaCyc_GJAO_209_MONOMER.
- H(+) + D-glycero-beta-D-manno-heptose 1-phosphate + ATP <=> diphosphate(3-) + ADP-D-glycero-D-manno-heptose(2-) in the intracellular. ATP:D-glycero-beta-D-manno-heptose 1-phosphate adenylyltransferase (EC 2.7.7.70), encoded by E2348C_3345 or MetaCyc_GJAO_3466_MONOMER.
- ADP-D-glycero-D-manno-heptose(2-) <=> ADP-L-glycero-beta-D-manno-heptose in the intracellular. ADP-D-glycero-D-manno-heptose 6-epimerase (EC 5.1.3.20), encoded by E2348C_3867 or MetaCyc_GJAO_4008_MONOMER.
- H(+) + diphosphate(3-) + CMP-3-deoxy-D-manno-octulosonate <=> CTP(3-) + 3-deoxy-D-manno-octulosonate in the intracellular. CTP:3-deoxy-D-manno-octulosonate cytidylyltransferase (EC 2.7.7.38), encoded by E2348C_0911 or MetaCyc_GJAO_944_MONOMER.
- phosphate + 3-deoxy-D-manno-octulosonate <=> 8-phosphonato-3-deoxy-D-manno-oct-2-ulosonate(3-) + H2O in the intracellular. 3-Deoxy-D-manno-octulosonate-8-phosphate 8-phosphohydrolase (EC 3.1.3.45), encoded by E2348C_3477 or MetaCyc_GJAO_3605_MONOMER.
- D-arabinose 5-phosphate + H2O + phosphoenolpyruvate <=> 8-phosphonato-3-deoxy-D-manno-oct-2-ulosonate(3-) + phosphate in the intracellular. phosphoenolpyruvate:D-arabinose-5-phosphate C-(1-carboxyvinyl)transferase (phosphate-hydrolysing, 2-carboxy-2-oxoethyl-forming) (EC 2.5.1.55, 4.1.2.16), encoded by E2348C_1338 or MetaCyc_GJAO_1380_MONOMER.
- holo-[acyl-carrier protein] + Kdo2-lipid A(6-) <=> (KDO)2-(lauroyl)-lipid IVA + myristoyl-[acyl-carrier protein] in the intracellular. R05075 (EC 2.3.1.-), encoded by E2348C_1980.
- (KDO)2-(lauroyl)-lipid IVA + holo-[acyl-carrier protein] <=> a dodecanoyl-[acp] + (KDO)2-lipid IVA in the intracellular. R05146 (EC 2.3.1.-), encoded by E2348C_1144 or MetaCyc_GJAO_1179_MONOMER.
- H(+) + CMP + (KDO)2-lipid IVA <=> (KDO)-lipid IVA + CMP-3-deoxy-D-manno-octulosonate in the intracellular. CMP-3-deoxy-D-manno-oct-2-ulosonate:(KDO)-lipid IVA 3-deoxy-D-manno-oct-2-ulosonate transferase (EC 2.4.99.13), encoded by E2348C_3881 or MetaCyc_GJAO_4022_MONOMER.
- H(+) + (KDO)-lipid IVA + CMP <=> lipid IVA(4-) + CMP-3-deoxy-D-manno-octulosonate in the intracellular. CMP-3-deoxy-D-manno-oct-2-ulosonate:lipid IVA 3-deoxy-D-manno-oct-2-ulosonate transferase (EC 2.4.99.12), encoded by E2348C_3881 or MetaCyc_GJAO_4022_MONOMER.
- H(+) + lipid IVA(4-) + ADP <=> lipid A disaccharide + ATP in the intracellular. ATP:2,3,2',3'-tetrakis(3-hydroxytetradecanoyl)-D-glucosaminyl-beta-D-1,6-glucosaminyl-alpha-phosphate 4-O'-phosphotransferase (EC 2.7.1.130), encoded by E2348C_0908 or MetaCyc_GJAO_941_MONOMER.
- H(+) + lipid A disaccharide + UDP <=> UDP-2,3-bis(3-hydroxytetradecanoyl)-D-glucosamine(2-) + lipid X(2-) in the intracellular. UDP-2,3-bis(3-hydroxytetradecanoyl)glucosamine:2,3-bis-(3-hydroxytetradecanoyl)-alpha-D-glucosaminyl-1-phosphate 2,3-bis(3-hydroxytetradecanoyl)-glucosaminyltransferase (EC 2.4.1.182), encoded by E2348C_0187 or MetaCyc_GJAO_190_MONOMER.
- 2 H(+) + lipid X(2-) + UMP(2-) <=> UDP-2,3-bis(3-hydroxytetradecanoyl)-D-glucosamine(2-) + H2O in the intracellular. UDP-2,3-bis[(3R)-3-hydroxymyristoyl]-alpha-D-glucosamine 2,3-bis[(3R)-3-hydroxymyristoyl]-beta-D-glucosaminyl 1-phosphate phosphohydrolase (EC 3.6.1.54), encoded by E2348C_0457 or MetaCyc_GJAO_471_MONOMER.
- H2O + D-glycero-alpha-D-manno-heptose 1,7-bisphosphate <=> D-glycero-alpha-D-manno-heptose 1-phosphate + phosphate in the intracellular. D-glycero-alpha-D-manno-heptose 1,7-bisphosphate 7-phosphohydrolase (EC 3.1.3.83), encoded by E2348C_0206.
- sedoheptulose 7-phosphate(2-) <=> D-glycero-alpha-D-manno-heptose 7-phosphate in the intracellular. D-glycero-alpha-D-manno-heptose 7-phosphate aldose-ketose-isomerase (EC 5.3.1.28), encoded by E2348C_0219.

Genes: E2348C_0911, MetaCyc_GJAO_944_MONOMER, E2348C_3477, MetaCyc_GJAO_3605_MONOMER, E2348C_0908, MetaCyc_GJAO_941_MONOMER, E2348C_3871, E2348C_0187, MetaCyc_GJAO_190_MONOMER, E2348C_3874, E2348C_0219, E2348C_0206, MetaCyc_GJAO_209_MONOMER, E2348C_3345, MetaCyc_GJAO_3466_MONOMER, E2348C_1144, MetaCyc_GJAO_1179_MONOMER, E2348C_1980, E2348C_3881, MetaCyc_GJAO_4022_MONOMER, E2348C_3867, MetaCyc_GJAO_4008_MONOMER, E2348C_0457, MetaCyc_GJAO_471_MONOMER, E2348C_1338, MetaCyc_GJAO_1380_MONOMER, E2348C_0184, E2348C_0101, MetaCyc_GJAO_103_MONOMER, E2348C_0186

Subsystem: Lipopolysaccharide biosynthesis